Transport, nuclear in Mus musculus
Subsystem of Mus musculus (SchroederLabWSU/ecMMU1868-TPS), a genome-scale metabolic model of Mus musculus. It holds 135 reactions and 4 genes.

reaction | equation | compartment | EC | gene rule | PMID
1a25DHVITD3TRn: Tanslocation of 1-alpha,25-Dihydroxyvitamin D3 to nucleus | Calcitriol [cytoplasm] => Calcitriol [nucleus] | several | - | - | -
4ABUTtcn: Transport of GABA | 4-Aminobutanoate [cytoplasm] => 4-Aminobutanoate [nucleus] | several | - | - | -
ACNAMtn: N-acetylneuraminate nuclear import | N-Acetylneuraminate [cytoplasm] => N-Acetylneuraminate [nucleus] | several | - | - | -
AMPtn: AMP transport via diffusion  cytosol to nucleus | AMP [nucleus] => AMP [cytoplasm] | several | - | - | -
AMPtn_REV: AMP transport via diffusion  cytosol to nucleus (reversible) | AMP [cytoplasm] => AMP [nucleus] | several | - | - | -
ATPtn: ATP diffusion in nucleus | ATP [cytoplasm] => ATP [nucleus] | several | - | - | -
ATPtn_REV: ATP diffusion in nucleus (reversible) | ATP [nucleus] => ATP [cytoplasm] | several | - | - | -
CMPACNAtn: CMP-Sia nuclear export | Cytidine-5'-Monophosphate-N-Acetyl-Beta-Neuraminate [nucleus] => Cytidine-5'-Monophosphate-N-Acetyl-Beta-Neuraminate [cytoplasm] | several | - | - | -
COAtn: Coenzyme A transport  nuclear | CoA [cytoplasm] => CoA [nucleus] | several | - | - | -
COAtn_REV: Coenzyme A transport  nuclear (reversible) | CoA [nucleus] => CoA [cytoplasm] | several | - | - | -
H2O2tn: Hydrogen peroxide nuclear transport | Hydrogen Peroxide [cytoplasm] => Hydrogen Peroxide [nucleus] | several | - | - | -
H2O2tn_REV: Hydrogen peroxide nuclear transport (reversible) | Hydrogen Peroxide [nucleus] => Hydrogen Peroxide [cytoplasm] | several | - | - | -
H2Otn: H2O transport  nuclear | H2O [nucleus] => H2O [cytoplasm] | several | - | - | -
H2Otn_REV: H2O transport  nuclear (reversible) | H2O [cytoplasm] => H2O [nucleus] | several | - | - | -
HMR_1095: HMR 1095 | H+ [cytoplasm] => H+ [nucleus] | several | - | - | -
HMR_1095_REV: HMR 1095 (reversible) | H+ [nucleus] => H+ [cytoplasm] | several | - | - | -
HMR_2585_EXP_1: Prostaglandin-Endoperoxide Synthase | H+ + NADPH + Oxygen + 0.00363418 prot_Q05769 + Timnodonic Acid C20:5, N-3 => 18R-Hydroxy-5Z,8Z,11Z,14Z,16E-Eicosapentaenoic Acid + H2O + NADP+ | cytoplasm | - | Ptgs2 | -
HMR_2585_EXP_2: Prostaglandin-Endoperoxide Synthase | H+ + NADPH + Oxygen + 0.0036357 prot_P22437 + Timnodonic Acid C20:5, N-3 => 18R-Hydroxy-5Z,8Z,11Z,14Z,16E-Eicosapentaenoic Acid + H2O + NADP+ | cytoplasm | - | Ptgs1 | -
HMR_9674: HMR 9674 | Diglyceride [nucleus] => Diglyceride [cytoplasm] | several | - | - | -
NADtn: NAD transport  nuclear through pores | NAD+ [nucleus] => NAD+ [cytoplasm] | several | - | - | -
NADtn_REV: NAD transport  nuclear through pores (reversible) | NAD+ [cytoplasm] => NAD+ [nucleus] | several | - | - | -
NH4tn: Ammonia nuclear transport | Ammonium [cytoplasm] => Ammonium [nucleus] | several | - | - | -
NH4tn_REV: Ammonia nuclear transport (reversible) | Ammonium [nucleus] => Ammonium [cytoplasm] | several | - | - | -
O2tn: O2 transport (diffusion), nucleus | Oxygen [cytoplasm] => Oxygen [nucleus] | several | - | - | -
O2tn_REV: O2 transport (diffusion), nucleus (reversible) | Oxygen [nucleus] => Oxygen [cytoplasm] | several | - | - | -
PItn: Phosphate transport, nuclear | Orthophosphate [nucleus] => Orthophosphate [cytoplasm] | several | - | - | -
PItn_REV: Phosphate transport, nuclear (reversible) | Orthophosphate [cytoplasm] => Orthophosphate [nucleus] | several | - | - | -
UDPGALt2n: UDPgalactose Transport (Nuclear) | Uridine-5'-Diphosphate-D-Galactose [cytoplasm] => Uridine-5'-Diphosphate-D-Galactose [nucleus] | several | - | - | -
r1459: Transport reaction | Diphosphate [cytoplasm] => Diphosphate [nucleus] | several | - | - | -
r1459_REV: Transport reaction (reversible) | Diphosphate [nucleus] => Diphosphate [cytoplasm] | several | - | - | -
35CGMPtn: 35cGMP nuclear transport | 3,5-Cyclic Guanosine Monophosphate [cytoplasm] => 3,5-Cyclic Guanosine Monophosphate [nucleus] | several | - | - | -
35CGMPtn_REV: 35cGMP nuclear transport (reversible) | 3,5-Cyclic Guanosine Monophosphate [nucleus] => 3,5-Cyclic Guanosine Monophosphate [cytoplasm] | several | - | - | -
ACCOAtn: Acetyl CoA transport  nuclear | Acetyl Coenzyme A [cytoplasm] => Acetyl Coenzyme A [nucleus] | several | - | - | -
ACCOAtn_REV: Acetyl CoA transport  nuclear (reversible) | Acetyl Coenzyme A [nucleus] => Acetyl Coenzyme A [cytoplasm] | several | - | - | -
ACHtn: Acetylcholin transport, nuclear trhough pores | Acetylcholine [nucleus] => Acetylcholine [cytoplasm] | several | - | - | -
ACHtn_REV: Acetylcholin transport, nuclear trhough pores (reversible) | Acetylcholine [cytoplasm] => Acetylcholine [nucleus] | several | - | - | -
BIOCYTtn: Biocytin transport, nuclear | Biocytin [cytoplasm] => Biocytin [nucleus] | several | - | - | -
BIOCYTtn_REV: Biocytin transport, nuclear (reversible) | Biocytin [nucleus] => Biocytin [cytoplasm] | several | - | - | -
BTNtn: Biotin transport, nuclear | Biotin [cytoplasm] => Biotin [nucleus] | several | - | - | -
BTNtn_REV: Biotin transport, nuclear (reversible) | Biotin [nucleus] => Biotin [cytoplasm] | several | - | - | -
CERT1tn: Ceramide Transport Protei | N-Acylsphingosine [cytoplasm] => N-Acylsphingosine [nucleus] | several | - | - | -
CERT1tn_REV: Ceramide Transport Protei (reversible) | N-Acylsphingosine [nucleus] => N-Acylsphingosine [cytoplasm] | several | - | - | -
CHOLPtn: Choline Phosphate Intracellular Transport | Choline Phosphate [cytoplasm] => Choline Phosphate [nucleus] | several | - | - | -
CHOLPtn_REV: Choline Phosphate Intracellular Transport (reversible) | Choline Phosphate [nucleus] => Choline Phosphate [cytoplasm] | several | - | - | -
CHOLtn: Choline transport, nuclear through pores | Choline [cytoplasm] => Choline [nucleus] | several | - | - | -
CHOLtn_REV: Choline transport, nuclear through pores (reversible) | Choline [nucleus] => Choline [cytoplasm] | several | - | - | -
CTPtn: CTP diffusion in nucleus | Cytidine-5'-Triphosphate [cytoplasm] => Cytidine-5'-Triphosphate [nucleus] | several | - | - | -
CTPtn_REV: CTP diffusion in nucleus (reversible) | Cytidine-5'-Triphosphate [nucleus] => Cytidine-5'-Triphosphate [cytoplasm] | several | - | - | -
CYTDtn: Cytidine  transport in nucleus | Cytidine [cytoplasm] => Cytidine [nucleus] | several | - | - | -
CYTDtn_REV: Cytidine  transport in nucleus (reversible) | Cytidine [nucleus] => Cytidine [cytoplasm] | several | - | - | -
DATPtn: DATP diffusion in nucleus | Deoxyadenosine Triphosphate [cytoplasm] => Deoxyadenosine Triphosphate [nucleus] | several | - | - | -
DATPtn_REV: DATP diffusion in nucleus (reversible) | Deoxyadenosine Triphosphate [nucleus] => Deoxyadenosine Triphosphate [cytoplasm] | several | - | - | -
DCTPtn: DCTP diffusion in nucleus | Deoxycytidine-5'-Triphosphate [cytoplasm] => Deoxycytidine-5'-Triphosphate [nucleus] | several | - | - | -
DCTPtn_REV: DCTP diffusion in nucleus (reversible) | Deoxycytidine-5'-Triphosphate [nucleus] => Deoxycytidine-5'-Triphosphate [cytoplasm] | several | - | - | -
DGTPtn: DGTP diffusion in nucleus | Deoxyguanosine-5'-Triphosphate [cytoplasm] => Deoxyguanosine-5'-Triphosphate [nucleus] | several | - | - | -
DGTPtn_REV: DGTP diffusion in nucleus (reversible) | Deoxyguanosine-5'-Triphosphate [nucleus] => Deoxyguanosine-5'-Triphosphate [cytoplasm] | several | - | - | -
DIDPtn: DIDP nuclear transport | Deoxyinosine-5'-Diphosphate [cytoplasm] => Deoxyinosine-5'-Diphosphate [nucleus] | several | - | - | -
DIDPtn_REV: DIDP nuclear transport (reversible) | Deoxyinosine-5'-Diphosphate [nucleus] => Deoxyinosine-5'-Diphosphate [cytoplasm] | several | - | - | -
DITPtn: DITP nuclear transport | Deoxyinosine-5'-Triphosphate [cytoplasm] => Deoxyinosine-5'-Triphosphate [nucleus] | several | - | - | -
DITPtn_REV: DITP nuclear transport (reversible) | Deoxyinosine-5'-Triphosphate [nucleus] => Deoxyinosine-5'-Triphosphate [cytoplasm] | several | - | - | -
DNADtn: DNAD transport, nuclear trhough pore | Deamino-Nad+ [cytoplasm] => Deamino-Nad+ [nucleus] | several | - | - | -
DNADtn_REV: DNAD transport, nuclear trhough pore (reversible) | Deamino-Nad+ [nucleus] => Deamino-Nad+ [cytoplasm] | several | - | - | -
DTDPtn: DTDP nuclear transport | Deoxythymidine-5'-Diphosphate [cytoplasm] => Deoxythymidine-5'-Diphosphate [nucleus] | several | - | - | -
DTDPtn_REV: DTDP nuclear transport (reversible) | Deoxythymidine-5'-Diphosphate [nucleus] => Deoxythymidine-5'-Diphosphate [cytoplasm] | several | - | - | -
DTTPtn: DTTP diffusion in nucleus | Deoxythymidine-5'-Triphosphate [cytoplasm] => Deoxythymidine-5'-Triphosphate [nucleus] | several | - | - | -
DTTPtn_REV: DTTP diffusion in nucleus (reversible) | Deoxythymidine-5'-Triphosphate [nucleus] => Deoxythymidine-5'-Triphosphate [cytoplasm] | several | - | - | -
DUDPtn: DUDP nuclear transport | Deoxyuridine-5'-Diphosphate [cytoplasm] => Deoxyuridine-5'-Diphosphate [nucleus] | several | - | - | -
DUDPtn_REV: DUDP nuclear transport (reversible) | Deoxyuridine-5'-Diphosphate [nucleus] => Deoxyuridine-5'-Diphosphate [cytoplasm] | several | - | - | -
DUMPtn: DUMP nuclear transport | Deoxyuridine-5'-Monophosphate [cytoplasm] => Deoxyuridine-5'-Monophosphate [nucleus] | several | - | - | -
DUMPtn_REV: DUMP nuclear transport (reversible) | Deoxyuridine-5'-Monophosphate [nucleus] => Deoxyuridine-5'-Monophosphate [cytoplasm] | several | - | - | -
DURItn: Deoxyuridine  transport in nucleus | Deoxyuridine [cytoplasm] => Deoxyuridine [nucleus] | several | - | - | -
DURItn_REV: Deoxyuridine  transport in nucleus (reversible) | Deoxyuridine [nucleus] => Deoxyuridine [cytoplasm] | several | - | - | -
GALSIDEtn: Galactocerebroside Intracellular Transport | D-Galactosyl-N-Acylsphingosine [cytoplasm] => D-Galactosyl-N-Acylsphingosine [nucleus] | several | - | - | -
GALSIDEtn_REV: Galactocerebroside Intracellular Transport (reversible) | D-Galactosyl-N-Acylsphingosine [nucleus] => D-Galactosyl-N-Acylsphingosine [cytoplasm] | several | - | - | -
GD1Atn: Transport of Gd1A | N-Acetylneuraminosyl-D-Galactosyl-N-Acetyl-D-Galactosaminyl-(N-Acetylneuraminosyl)-D-Galactosyl-D-Glucosylceramide Dianion [cytoplasm] => N-Acetylneuraminosyl-D-Galactosyl-N-Acetyl-D-Galactosaminyl-(N-Acetylneuraminosyl)-D-Galactosyl-D-Glucosylceramide Dianion [nucleus] | several | - | - | -
GDA1tn: Transport of Gd1A | N-Acetylneuraminosyl-D-Galactosyl-N-Acetyl-D-Galactosaminyl-(N-Acetylneuraminosyl)-D-Galactosyl-D-Glucosylceramide Dianion [cytoplasm] + 0.910841 prot_standard [cytoplasm] => Gda1 Hs [nucleus] | several | - | - | -
GDA1tn_REV: Transport of Gd1A (reversible) | Gda1 Hs [nucleus] + 0.910841 prot_standard [cytoplasm] => N-Acetylneuraminosyl-D-Galactosyl-N-Acetyl-D-Galactosaminyl-(N-Acetylneuraminosyl)-D-Galactosyl-D-Glucosylceramide Dianion [cytoplasm] | several | - | - | -
GMPtn: GMP nuclear transport | Guanosine-5'-Monophosphate [cytoplasm] => Guanosine-5'-Monophosphate [nucleus] | several | - | - | -
GMPtn_REV: GMP nuclear transport (reversible) | Guanosine-5'-Monophosphate [nucleus] => Guanosine-5'-Monophosphate [cytoplasm] | several | - | - | -
HMR_0984: HMR 0984 | Arachidonate [cytoplasm] => Arachidonate [nucleus] | several | - | - | -
HMR_0984_REV: HMR 0984 (reversible) | Arachidonate [nucleus] => Arachidonate [cytoplasm] | several | - | - | -
HMR_6617: HMR 6617 | Reduced Thioredoxin [cytoplasm] => Reduced Thioredoxin [nucleus] | several | - | - | -
HMR_6617_REV: HMR 6617 (reversible) | Reduced Thioredoxin [nucleus] => Reduced Thioredoxin [cytoplasm] | several | - | - | -
HMR_6619: HMR 6619 | Oxidized Thioredoxin [cytoplasm] => Oxidized Thioredoxin [nucleus] | several | - | - | -
HMR_6619_REV: HMR 6619 (reversible) | Oxidized Thioredoxin [nucleus] => Oxidized Thioredoxin [cytoplasm] | several | - | - | -
HMR_8476_EXP_1: HMR 8476 | Deoxycytidine [cytoplasm] + 4.68406 prot_A8VP81 [cytoplasm] => Deoxycytidine [nucleus] | several | - | Slc29a1 | -
HMR_8476_REV_EXP_1: HMR 8476 (reversible) | Deoxycytidine [nucleus] + 4.68406 prot_A8VP81 [cytoplasm] => Deoxycytidine [cytoplasm] | several | - | Slc29a1 | -
HMR_8476_EXP_2: HMR 8476 | Deoxycytidine [cytoplasm] + 1.14901 prot_A0A494BAC3 [cytoplasm] => Deoxycytidine [nucleus] | several | - | Slc29a2 | -
HMR_8476_REV_EXP_2: HMR 8476 (reversible) | Deoxycytidine [nucleus] + 1.14901 prot_A0A494BAC3 [cytoplasm] => Deoxycytidine [cytoplasm] | several | - | Slc29a2 | -
HRETNtn: 4-hydroxyretinoic acid transport, Nuclear | 4 Hydroxy Retinoic Acid [cytoplasm] => 4 Hydroxy Retinoic Acid [nucleus] | several | - | - | -
HRETNtn_REV: 4-hydroxyretinoic acid transport, Nuclear (reversible) | 4 Hydroxy Retinoic Acid [nucleus] => 4 Hydroxy Retinoic Acid [cytoplasm] | several | - | - | -
IDPtn: IDP nuclear transport | Inosine-5'-Diphosphate [cytoplasm] => Inosine-5'-Diphosphate [nucleus] | several | - | - | -
IDPtn_REV: IDP nuclear transport (reversible) | Inosine-5'-Diphosphate [nucleus] => Inosine-5'-Diphosphate [cytoplasm] | several | - | - | -
ITPtn: ITP nuclear transport | Iinosine-5'-Triphosphate [cytoplasm] => Iinosine-5'-Triphosphate [nucleus] | several | - | - | -
ITPtn_REV: ITP nuclear transport (reversible) | Iinosine-5'-Triphosphate [nucleus] => Iinosine-5'-Triphosphate [cytoplasm] | several | - | - | -
LYStn: L-lysine transport, nuclear | L-Lysine [cytoplasm] => L-Lysine [nucleus] | several | - | - | -
LYStn_REV: L-lysine transport, nuclear (reversible) | L-Lysine [nucleus] => L-Lysine [cytoplasm] | several | - | - | -
MI14Ptn: Inositol 1,4-bisphosphate nuclear transport (diffusion) | (1R,2R,3R,4R,5R,6S)-2,3,5,6-Tetrahydroxy-4-(Phosphonatooxy)Cyclohexyl Phosphate [cytoplasm] => (1R,2R,3R,4R,5R,6S)-2,3,5,6-Tetrahydroxy-4-(Phosphonatooxy)Cyclohexyl Phosphate [nucleus] | several | - | - | -
MI14Ptn_REV: Inositol 1,4-bisphosphate nuclear transport (diffusion) (reversible) | (1R,2R,3R,4R,5R,6S)-2,3,5,6-Tetrahydroxy-4-(Phosphonatooxy)Cyclohexyl Phosphate [nucleus] => (1R,2R,3R,4R,5R,6S)-2,3,5,6-Tetrahydroxy-4-(Phosphonatooxy)Cyclohexyl Phosphate [cytoplasm] | several | - | - | -
MI1P_Dtn: Inositol 1-phosphate nuclear transport (diffusion) | 1D-Myo-Inositol 1-Phosphate [cytoplasm] => 1D-Myo-Inositol 1-Phosphate [nucleus] | several | - | - | -
MI1P_Dtn_REV: Inositol 1-phosphate nuclear transport (diffusion) (reversible) | 1D-Myo-Inositol 1-Phosphate [nucleus] => 1D-Myo-Inositol 1-Phosphate [cytoplasm] | several | - | - | -
MINOHPtn: Inositol hexakisphosphate nuclear transport  diffusion | Myo-Inositol Hexakisphosphate [cytoplasm] => Myo-Inositol Hexakisphosphate [nucleus] | several | - | - | -
MINOHPtn_REV: Inositol hexakisphosphate nuclear transport  diffusion (reversible) | Myo-Inositol Hexakisphosphate [nucleus] => Myo-Inositol Hexakisphosphate [cytoplasm] | several | - | - | -
NICRNTtn: NICRNT transport, nuclear trhough pore | Nicotinate D-Ribonucleotide [cytoplasm] => Nicotinate D-Ribonucleotide [nucleus] | several | - | - | -
NICRNTtn_REV: NICRNT transport, nuclear trhough pore (reversible) | Nicotinate D-Ribonucleotide [nucleus] => Nicotinate D-Ribonucleotide [cytoplasm] | several | - | - | -
NMNtn: NMN transport, nuclear trhough pore | Nicotinamide Ribotide [cytoplasm] => Nicotinamide Ribotide [nucleus] | several | - | - | -
NMNtn_REV: NMN transport, nuclear trhough pore (reversible) | Nicotinamide Ribotide [nucleus] => Nicotinamide Ribotide [cytoplasm] | several | - | - | -
O2Stn: Superoxide anion transport via diffusion (nucleus) | Superoxide [cytoplasm] => Superoxide [nucleus] | several | - | - | -
O2Stn_REV: Superoxide anion transport via diffusion (nucleus) (reversible) | Superoxide [nucleus] => Superoxide [cytoplasm] | several | - | - | -
ORETNtn: 4-oxo-retinoic acid transport, Nuclear | 4-Oxo-13-Cis-Retinoate [cytoplasm] => 4-Oxo-13-Cis-Retinoate [nucleus] | several | - | - | -
ORETNtn_REV: 4-oxo-retinoic acid transport, Nuclear (reversible) | 4-Oxo-13-Cis-Retinoate [nucleus] => 4-Oxo-13-Cis-Retinoate [cytoplasm] | several | - | - | -
ORETNtn2: 13-cis-4-oxo-retinoic acid transport, Nuclear | 13-Cis-Oxo-Retinoic Acid [cytoplasm] => 13-Cis-Oxo-Retinoic Acid [nucleus] | several | - | - | -
ORETNtn2_REV: 13-cis-4-oxo-retinoic acid transport, Nuclear (reversible) | 13-Cis-Oxo-Retinoic Acid [nucleus] => 13-Cis-Oxo-Retinoic Acid [cytoplasm] | several | - | - | -
PAIL45P_HStn: Phosphatidylinositol 4,5-bisphosphate nuclear transport (diffusion) | Phosphatidylinositol 4,5-Bisphosphate [cytoplasm] => Phosphatidylinositol 4,5-Bisphosphate [nucleus] | several | - | - | -
PAIL45P_HStn_REV: Phosphatidylinositol 4,5-bisphosphate nuclear transport (diffusion) (reversible) | Phosphatidylinositol 4,5-Bisphosphate [nucleus] => Phosphatidylinositol 4,5-Bisphosphate [cytoplasm] | several | - | - | -
PAIL4P_HStn: Phosphatidylinositol 4-phosphate nuclear transport (diffusion) | 1-Phosphatidyl-1D-Myo-Inositol 4-Phosphate [cytoplasm] => 1-Phosphatidyl-1D-Myo-Inositol 4-Phosphate [nucleus] | several | - | - | -
PAIL4P_HStn_REV: Phosphatidylinositol 4-phosphate nuclear transport (diffusion) (reversible) | 1-Phosphatidyl-1D-Myo-Inositol 4-Phosphate [nucleus] => 1-Phosphatidyl-1D-Myo-Inositol 4-Phosphate [cytoplasm] | several | - | - | -
PAIL_HStn: Phosphatidylinositol nuclear transport (diffusion) | 1-Phosphatidyl-1D-Myo-Inositol [cytoplasm] => 1-Phosphatidyl-1D-Myo-Inositol [nucleus] | several | - | - | -
PAIL_HStn_REV: Phosphatidylinositol nuclear transport (diffusion) (reversible) | 1-Phosphatidyl-1D-Myo-Inositol [nucleus] => 1-Phosphatidyl-1D-Myo-Inositol [cytoplasm] | several | - | - | -
PA_HStn: Phosphatidate transport, nuclear | Phosphatidate [cytoplasm] => Phosphatidate [nucleus] | several | - | - | -
PA_HStn_REV: Phosphatidate transport, nuclear (reversible) | Phosphatidate [nucleus] => Phosphatidate [cytoplasm] | several | - | - | -
PPMI12346Ptn: 5-diphosphatidylinositol pentakisphosphate nuclear transport (diffusion) | 5-Diphosphoinositol Pentakisphosphate [cytoplasm] => 5-Diphosphoinositol Pentakisphosphate [nucleus] | several | - | - | -
PPMI12346Ptn_REV: 5-diphosphatidylinositol pentakisphosphate nuclear transport (diffusion) (reversible) | 5-Diphosphoinositol Pentakisphosphate [nucleus] => 5-Diphosphoinositol Pentakisphosphate [cytoplasm] | several | - | - | -
RAtn: Retinoate transport, nuclear | All-Trans-Retinoate [cytoplasm] => All-Trans-Retinoate [nucleus] | several | - | - | -
RAtn_REV: Retinoate transport, nuclear (reversible) | All-Trans-Retinoate [nucleus] => All-Trans-Retinoate [cytoplasm] | several | - | - | -
RAtn3: 13-cis-retinoic acid transport, nuclear | 13-Cis-Retinoate [cytoplasm] => 13-Cis-Retinoate [nucleus] | several | - | - | -
RAtn3_REV: 13-cis-retinoic acid transport, nuclear (reversible) | 13-Cis-Retinoate [nucleus] => 13-Cis-Retinoate [cytoplasm] | several | - | - | -
SPHGNtn: Sphinganine Intracellular Transport | Sphinganine [cytoplasm] => Sphinganine [nucleus] | several | - | - | -
SPHGNtn_REV: Sphinganine Intracellular Transport (reversible) | Sphinganine [nucleus] => Sphinganine [cytoplasm] | several | - | - | -
SPHINGStn: Sphingosine Intracellular Transport | Sphingosine [cytoplasm] => Sphingosine [nucleus] | several | - | - | -
SPHINGStn_REV: Sphingosine Intracellular Transport (reversible) | Sphingosine [nucleus] => Sphingosine [cytoplasm] | several | - | - | -
UTPtn: UTP diffusion in nucleus | Uridine-5'-TrIphosphate [cytoplasm] => Uridine-5'-TrIphosphate [nucleus] | several | - | - | -
UTPtn_REV: UTP diffusion in nucleus (reversible) | Uridine-5'-TrIphosphate [nucleus] => Uridine-5'-TrIphosphate [cytoplasm] | several | - | - | -
Uritn: Uridine  transport in nucleus | Uridine [cytoplasm] => Uridine [nucleus] | several | - | - | -
Uritn_REV: Uridine  transport in nucleus (reversible) | Uridine [nucleus] => Uridine [cytoplasm] | several | - | - | -

Genes: Ptgs2, Ptgs1, Slc29a1, Slc29a2